940296.3 (emmamglass/PATHGENN): Lysine degradation
Organism: Neisseria gonorrhoeae TCDC-NG08107
3 reactions and 3 genes.
The model file names no subsystems; reactions are grouped by the subsystem or pathway that their identifiers have in BiGG, VMH, KEGG or MetaCyc, so a group may be only a fragment of its pathway.
Gene identifiers with a prefix, such as ngk:NGK_0882, appear to be sequence matches in KEGG and can belong to other species.

reaction | equation | compartment | EC | gene rule | PMID
rxn31227_c: 2-Oxoglutarate Dehydrogenase E1 Component, Putative / Oxoglutarate Decarboxylase, Putative / Alpha-Ketoglutaric Dehydrogenase, Putative | Lipoamide + 2-Oxoadipate <=> S-Glutaryldihydrolipoamide-E + CO2 | cytosol | 1.2.4.2 | ngk:NGK_0882 | -
rxn31236_c: 2-oxoacid dehydrogenase family protein | Dihydrolipoamide + Glutaryl-CoA <=> CoA + H+ + S-Glutaryldihydrolipoamide-E | cytosol | 2.3.1.61 | ngo:NGO0916 | -
rxn01729_c: glutarate-semialdehyde:NAD+ oxidoreductase | 5-Oxopentanoate + H2O + NAD <=> Glutarate + NADH + 2 H+ | cytosol | 1.2.1.20 | ngo:NGO1061 | -